Methane metabolism in Blautia schinkii
Subsystem of 180164.11 (emmamglass/ProbioticsAndWomensHealth), a genome-scale metabolic model of Blautia schinkii. It holds 9 reactions and 18 genes.
The model file names no subsystems; reactions are grouped by the subsystem or pathway that their identifiers have in BiGG, VMH, KEGG or MetaCyc, so a group may be only a fragment of its pathway.
Gene identifiers with a prefix, such as ffo:FFONT_0644, appear to be sequence matches in KEGG and can belong to other species.

- Coenzyme F420 + H2 + H+ <-> Reduced coenzyme F420 in the cytosol. Hydrogen:Coenzyme F420 Oxidoreductase (EC 1.12.98.1), encoded by ffo:FFONT_0644 or awo:Awo_c13400 or psa:PST_2497.
- Formylmethanofuran + H2O <-> Methanofuran + Formate in the cytosol. rxn07849 (EC 1.2.99.5), encoded by ave:Arcve_1118 or dat:HRM2_03480 or afg:AFULGI_00004370.
- NADP + Formate -> NADPH + CO2 in the cytosol. Formate dehydrogenase (NADP+) (EC 1.17.1.10, 1.2.1.43), encoded by dgi:Desgi_0792 or ddn:DND132_0691.
- Glycerone-phosphate + Glyceraldehyde3-phosphate <-> D-fructose-1,6-bisphosphate in the cytosol. Fructose-Bisphosphate Aldolase, Putative (EC 4.1.2.13), encoded by rum:CK1_01430 or rum:CK1_35770.
- D-fructose-6-phosphate + ATP <-> D-fructose-1,6-bisphosphate + ADP + H+ in the cytosol. Phosphofructokinase (EC 2.7.1.11), encoded by blab:EYS05_06280 or rum:CK1_36540 or blab:EYS05_03680.
- H2O + D-fructose-1,6-bisphosphate <-> Phosphate + D-fructose-6-phosphate in the cytosol. Fructose-1,6-Bisphosphatase, Putative / D-Fructose-1,6-Bisphosphate 1-Phosphohydrolase, Putative / Fbpase, Putative (EC 3.1.3.11), encoded by blab:EYS05_12075.
- Methanol + CoM -> Methyl CoM + H2O in the cytosol. Methanol:Coenzyme M Methyltransferase (EC 2.1.1.-, 2.1.1.90), encoded by mas:Mahau_2968.
- CO2 + 3 H+ + Reducedferredoxin <-> H2O + CO + Oxidizedferredoxin in the cytosol. carbon-monoxide,water:ferredoxin oxidoreductase (EC 1.2.7.4), encoded by blab:EYS05_16735.
- 5-Methyl-H4MPT + CoA + CO -> H4MPT + Acetyl-CoA + H+ in the cytosol. Carbon Monoxide Dehydrogenase/Acetyl-Coa Synthase (Codh/Acs) (EC 1.2.7.4, 1.2.99.2, 2.1.1.-), encoded by rum:CK1_12650 or rum:CK1_12660.